One subsystem of 446.995 (emmamglass/PATHGENN), a genome-scale metabolic model of Legionella pneumophila: 28 reactions and 31 genes.
The model file names no subsystems; reactions are grouped by the subsystem or pathway that their identifiers have in BiGG, VMH, KEGG or MetaCyc, so a group may be only a fragment of its pathway.
Gene identifiers with a prefix, such as lpn:lpg1811, appear to be sequence matches in KEGG and can belong to other species.

reaction | equation | compartment | EC | gene rule | PMID
Aspartate Kinase | L-Aspartate + ATP <-> 4-Phospho-L-aspartate + ADP | cytosol | 2.7.2.4 | lpn:lpg1811 | -
Aspartate-Semialdehyde Dehydrogenase | NADPH + H+ + 4-Phospho-L-aspartate <-> L-Aspartate4-semialdehyde + NADP + Phosphate | cytosol | 1.2.1.11 | lpn:lpg2302 or kci:CKCE_0405 | -
L-2,4-diaminobutyrate:2-oxoglutarate 4-aminotransferase | L-Glutamate + L-Aspartate4-semialdehyde <-> 2-Oxoglutarate + L-2,4-Diaminobutyrate | cytosol | 2.6.1.-, 2.6.1.76 | mmob:F6R98_00885 | -
rxn07840 | Ectoine + O2 + 2-Oxoglutarate -> 5-Hydroxyectoine + CO2 + Succinate | cytosol | 1.14.11.-, 1.14.11.55 | gai:IMCC3135_09590 or cate:C2869_05370 | -
3Php Transaminase | phosphoserine + 2-Oxoglutarate <-> 3-Phosphonooxypyruvate + L-Glutamate | cytosol | 2.6.1.52 | lpu:LPE509_01785 | -
Phosphoglycerate Dehydrogenase | NAD + 3-Phosphoglycerate <-> NADH + H+ + 3-Phosphonooxypyruvate | cytosol | 1.1.1.95 | daq:DAQ1742_03345 | -
N2-acetyl-L-2,4-diaminobutanoate amidohydrolase | (2S)-2-acetamido-4-aminobutanoate + H2O <-> L-2,4-Diaminobutyrate + Acetate | cytosol | 3.5.1.-, 3.5.1.125 | daa:AKL17_0185 | -
5,10-Methylenetetrahydrofolate:glycine hydroxymethyltransferase | L-Serine + Tetrahydrofolate <-> Glycine + 5-10-Methylenetetrahydrofolate + H2O | cytosol | 2.1.2.1 | lpn:lpg0725 | -
Acetyl-Coa:Glycine C-Acetyltransferase | Acetyl-CoA + Glycine <-> L-2-Amino-acetoacetate + CoA | cytosol | 2.3.1.29 | lpe:lp12_0710 | -
L-Threonine:NAD+ oxidoreductase | NAD + L-Threonine <-> NADH + H+ + L-2-Amino-acetoacetate | cytosol | 1.1.1.103 | lph:LPV_0825 | -
Glycine-Cleavage Complex (Lipoylprotein), Mitochondrial | Glycine + H+ + Lipoylprotein <-> S-Aminomethyldihydrolipoylprotein + CO2 | cytosol | 1.4.4.2 | lpf:lpl0115 or lph:LPV_0129 | -
S-Aminomethyldihydrolipoylprotein:(6S)-Tetrahydrofolate Aminomethyltransferase (Ammonia-Forming) | Tetrahydrofolate + S-Aminomethyldihydrolipoylprotein <-> NH3 + 5-10-Methylenetetrahydrofolate + Dihydrolipolprotein | cytosol | 2.1.2.10 | lpf:lpl0117 | -
dihydrolipoylprotein:NAD+ oxidoreductase | Dihydrolipolprotein + NAD <-> Lipoylprotein + NADH + H+ | cytosol | 1.8.1.4 | lpo:LPO_1515 or crs:FQB35_02735 | -
L-Serine Ammonia-Lyase | L-Serine -> NH3 + Pyruvate | cytosol | 4.2.1.13, 4.3.1.17, 4.3.1.19 | lpm:LP6_2208 | -
D-Serine Ammonia-Lyase | D-Serine -> NH3 + Pyruvate | cytosol | 4.3.1.18 | buz:AYM40_01920 | -
Tryptophan Synthase | L-Serine + Indoleglycerol phosphate <-> H2O + L-Tryptophan + Glyceraldehyde3-phosphate | cytosol | 4.2.1.20 | lph:LPV_1418 or lph:LPV_1419 | -
Aminoacetone:Oxygen Oxidoreductase(Deaminating) | Aminoacetone + H2O + O2 -> 2-Oxopropanal + NH3 + H2O2 | cytosol | 1.4.3.21, 1.4.3.4 | lpe:lp12_2898 | -
Creatine amidinohydrolase | Creatine + H2O -> Urea + Sarcosine | cytosol | 3.5.3.3 | djj:COP05_06865 | -
choline,reduced-ferredoxin:oxygen oxidoreductase | Choline + O2 + 2 H+ + 2 Reducedferredoxin <-> 2 H2O + Betaine aldehyde + 2 Oxidizedferredoxin | cytosol | 1.14.15.7 | lpf:lpl2143 | -
Betaine-Aldehyde Dehydrogenase | Betaine aldehyde + H2O + NAD <-> BET + NADH + 2 H+ | cytosol | 1.2.1.8 | lpo:LPO_0277 | -
P-Cumic Alcohol:Nadp+ Oxidoreductase | H2O + NADP + Betaine aldehyde <-> NADPH + 2 H+ + BET | cytosol | 1.2.1.8 | lpo:LPO_0277 | -
Cdp-Diacylglycerol:L-Serine 3-Phosphatidyltransferase | L-Serine + CDP-diacylglycerol <-> CMP + H+ + ps_BS | cytosol | 2.7.8.8 | lph:LPV_0576 | -
D-Glycerate Dehydrogenase | NADP + Glycerate <-> Hydroxypyruvate + NADPH + H+ | cytosol | 1.1.1.79, 1.1.1.81 | lpo:LPO_2958 | -
D-Glycerate Dehydrogenase | NAD + Glycerate <-> NADH + H+ + Hydroxypyruvate | cytosol | 1.1.1.26, 1.1.1.29, 1.1.1.81 | lpo:LPO_2958 | -
R09800 | H2O + Ectoine <-> (2S)-2-acetamido-4-aminobutanoate | cytosol | 3.5.4.44 | merd:EB233_26610 or rel:REMIM1_PC00109 | -
ATP:L-homoserine O-phosphotransferase | L-Homoserine + ATP -> ADP + H+ + O-Phospho-L-homoserine | cytosol | 2.7.1.39 | hsw:Hsw_PA0101 | -
O-Phospho-L-homoserine phospho-lyase (adding water) | O-Phospho-L-homoserine + H2O -> L-Threonine + Phosphate | cytosol | 4.2.3.1, 4.2.99.2 | lpf:lpl1383 | -
L-Threonine Ammonia-Lyase (2-Oxobutanoate-Forming) | L-Threonine -> NH3 + 2-Oxobutyrate | cytosol | 4.3.1.19 | - | -

Genes: lpn:lpg1811, lpn:lpg0725, lpm:LP6_2208, buz:AYM40_01920, lph:LPV_1418, lph:LPV_1419, lpe:lp12_2898, lpo:LPO_0277, djj:COP05_06865, lpf:lpl2143, lpo:LPO_1515, crs:FQB35_02735, lph:LPV_0576, lpo:LPO_2958, lpf:lpl1383, lpn:lpg2302, kci:CKCE_0405, gai:IMCC3135_09590, cate:C2869_05370, lpe:lp12_0710, daa:AKL17_0185, lpf:lpl0115, lph:LPV_0129, mmob:F6R98_00885, lpf:lpl0117, merd:EB233_26610, rel:REMIM1_PC00109, hsw:Hsw_PA0101, lpu:LPE509_01785, lph:LPV_0825, daq:DAQ1742_03345

Subsystem: Glycine, serine and threonine metabolism